# Polyketide sugar unit biosynthesis - Mycobacterium canettii CIPT 140010059
KEGG pathway mce00523
Organism: Mycobacterium canettii CIPT 140010059 (Prokaryotes > Bacteria > Actinomycetota > Mycobacterium)
Derived from the reference map by orthology, which does not show that the pathway is active here.
Only part of this genome's gene assignments is listed here.
Class: Metabolism > Metabolism of terpenoids and polyketides

dTDP-L-Rha biosynthesis, Glc-1P => dTDP-L-Rha (module M00793, complete in this genome):
Step 1: D-Glucose 1-phosphate => dTDP-glucose. dTTP + D-Glucose 1-phosphate <=> Diphosphate + dTDP-glucose (R02328, EC 2.7.7.24). Catalysed by glucose-1-phosphate thymidylyltransferase: rmlA (MCAN_03361).
Step 2: dTDP-glucose => dTDP-4-oxo-6-deoxy-D-glucose. dTDP-glucose <=> dTDP-4-oxo-6-deoxy-D-glucose + H2O (R06513, EC 4.2.1.46). Catalysed by dTDP-glucose 4,6-dehydratase: rmlB (MCAN_34811), MCAN_38041.
Step 3: dTDP-4-oxo-6-deoxy-D-glucose <=> dTDP-4-dehydro-beta-L-rhamnose (R06514, EC 5.1.3.13). Catalysed by dTDP-4-dehydrorhamnose 3,5-epimerase: rmlC (MCAN_34821).
Step 4: dTDP-4-dehydro-beta-L-rhamnose => dTDP-L-rhamnose. dTDP-L-rhamnose + NADP+ <=> dTDP-4-dehydro-beta-L-rhamnose + NADPH + H+ (R02777, EC 1.1.1.133). Catalysed by dTDP-4-dehydrorhamnose reductase: rmlD (MCAN_32851).

Further reactions:
  dTDP-6-deoxy-beta-L-talose <=> dTDP-L-rhamnose (R10279, EC 5.1.3.25). Catalysed by dTDP-L-rhamnose 4-epimerase: galE3 (MCAN_05391).

Modules complete in this genome:
  dTDP-L-Rha biosynthesis, Glc-1P => dTDP-L-Rha (M00793)
